One subsystem of SRR9219969.asm1 (Gibbons-Lab/2021_microbiome_course_data), a genome-scale metabolic model of an organism or community that the file does not name: 221 reactions and 246 genes (part 2 of 2).
The model file names no subsystems; reactions are grouped by the subsystem or pathway that their identifiers have in BiGG, VMH, KEGG or MetaCyc, so a group may be only a fragment of its pathway.

115. Lipoate transport via proton symport
   H+ [extracellular space] + Lipoate [extracellular space] => H+ [cytosol] + Lipoate [cytosol]
   Genes: k141_48_156

116. Laminoribiose transport via ABC-transporter
   ATP [cytosol] + H2O [cytosol] + Laminaribiose [extracellular space] => ADP [cytosol] + H+ [cytosol] + Laminaribiose [cytosol] + Phosphate [cytosol]
   Genes: (k141_117_44 and k141_174_64) or (k141_128_104 and k141_128_105 and k141_128_106)
   MetaNetX MNXR101099

117. Tripeptide transport
   ATP [cytosol] + H2O [cytosol] + Lysine-glutamine-glycine tripeptide [extracellular space] => ADP [cytosol] + H+ [cytosol] + Lysine-glutamine-glycine tripeptide [cytosol] + Phosphate [cytosol]
   Genes: k141_95_81

118. L lysine transport out via proton antiport reversible
   H+ [extracellular space] + L-Lysine [cytosol] => H+ [cytosol] + L-Lysine [extracellular space]
   Genes: k141_101_57 or k141_73_84
   MetaNetX MNXR101267

119. MALTHPabc
   ATP [cytosol] + H2O [cytosol] + Maltoheptaose [extracellular space] => ADP [cytosol] + H+ [cytosol] + Maltoheptaose [cytosol] + Phosphate [cytosol]
   Genes: k141_128_106 and k141_68_112
   MetaNetX MNXR101352

120. Maltohexaose transport via ABC system
   ATP [cytosol] + H2O [cytosol] + Maltohexaose [extracellular space] => ADP [cytosol] + H+ [cytosol] + Maltohexaose [cytosol] + Phosphate [cytosol]
   Genes: k141_128_105 and k141_128_106 and k141_68_112
   MetaNetX MNXR101353

121. Maltotriose transport via ABC system, EC 3.6.3
   ATP [cytosol] + H2O [cytosol] + Maltotriose [extracellular space] => ADP [cytosol] + H+ [cytosol] + Maltotriose [cytosol] + Phosphate [cytosol]
   Genes: (k141_128_104 and k141_128_106) or (k141_128_104 and k141_128_105 and k141_128_106) or (k141_128_105 and k141_128_106 and k141_68_112)
   MetaNetX MNXR101358

122. Maltose transport via ABC system, EC 3.6.3.19
   ATP [cytosol] + H2O [cytosol] + Maltose [extracellular space] => ADP [cytosol] + H+ [cytosol] + Maltose [cytosol] + Phosphate [cytosol]
   Genes: k141_128_106 or k141_68_112 or k141_68_113 or (k141_128_104 and k141_128_106) or (k141_128_105 and k141_128_106) or (k141_128_105 and k141_68_113) or (k141_128_106 and k141_68_112) or (k141_128_104 and k141_128_105 and k141_128_106) or (k141_128_106 and k141_68_112 and k141_68_114)
   Rhea 22132, 22133; MetaNetX MNXR101362

123. Maltose transport via PEP:Pyr PTS
   Maltose [extracellular space] + Phosphoenolpyruvate [cytosol] => Maltose 6'-phosphate [cytosol] + Pyruvate [cytosol]
   Genes: (k141_106_143 and k141_67_26) or (k141_106_144 and k141_134_108) or (k141_106_143 and k141_171_13 and k141_17_52)
   MetaNetX MNXR101363

124. L malate reversible transport via proton symport
   H+ [extracellular space] + L-Malate [extracellular space] => H+ [cytosol] + L-Malate [cytosol]
   Genes: k141_159_12 or k141_160_55 or k141_165_5 or k141_57_212
   MetaNetX MNXR101372

125. Namalate symporter
   L-Malate [extracellular space] + Sodium [extracellular space] => L-Malate [cytosol] + Sodium [cytosol]
   Genes: k141_160_55
   MetaNetX MNXR101368

126. Na+/malate symporter
   L-Malate [extracellular space] + Sodium [extracellular space] => L-Malate [periplasm] + Sodium [periplasm]
   Genes: k141_57_212
   MetaNetX MNXR101368

127. D-mannose transport via PEP:Pyr PTS
   D-Mannose [extracellular space] + Phosphoenolpyruvate [cytosol] => D-Mannose 6-phosphate [cytosol] + Pyruvate [cytosol]
   Genes: k141_154_167 or (k141_106_143 and k141_167_81) or (k141_106_143 and k141_167_82) or (k141_106_143 and k141_167_83) or (k141_106_143 and k141_61_120) or (k141_154_165 and k141_167_81) or (k141_25_18 and k141_25_19) or (k141_106_143 and k141_17_52 and k141_61_120) or (k141_128_120 and k141_154_164 and k141_167_81) or (k141_128_121 and k141_154_165 and k141_167_81) or (k141_154_231 and k141_25_18 and k141_25_19) or (k141_128_121 and k141_154_165 and k141_167_81 and k141_167_83)
   MetaNetX MNXR101401

128. Melibiose transport via ABC system (import)
   ATP [cytosol] + H2O [cytosol] + Melibiose [extracellular space] => ADP [cytosol] + H+ [cytosol] + Melibiose [cytosol] + Phosphate [cytosol]
   Genes: k141_128_104 and k141_128_105 and k141_128_106
   MetaNetX MNXR138586

129. D-methionine transport via ABC system
   ATP [cytosol] + H2O [cytosol] + D-Methionine [extracellular space] => ADP [cytosol] + H+ [cytosol] + D-Methionine [cytosol] + Phosphate [cytosol]
   Genes: (k141_115_59 and k141_115_60) or (k141_106_55 and k141_35_14 and k141_35_15) or (k141_115_58 and k141_115_59 and k141_115_60) or (k141_115_59 and k141_115_60 and k141_139_10)
   Rhea 29767, 29768; MetaNetX MNXR101472

130. L-Methionine S-oxide transport via ABC system
   ATP [cytosol] + H2O [cytosol] + L-Methionine Sulfoxide [extracellular space] => ADP [cytosol] + H+ [cytosol] + L-Methionine Sulfoxide [cytosol] + Phosphate [cytosol]
   Genes: k141_115_59 or (k141_115_58 and k141_115_59)

131. L-Methionine R-oxide transport via ABC system
   ATP [cytosol] + H2O [cytosol] + L-methionine-R-sulfoxide [extracellular space] => ADP [cytosol] + H+ [cytosol] + L-methionine-R-sulfoxide [cytosol] + Phosphate [cytosol]
   Genes: k141_115_59 or (k141_115_58 and k141_115_59)

132. L methionine R oxide transport via ABC system
   ATP [cytosol] + H2O [cytosol] + L methionine R oxide [extracellular space] => ADP [cytosol] + H+ [cytosol] + L methionine R oxide [cytosol] + Phosphate [cytosol]
   Genes: (k141_106_55 and k141_35_14 and k141_35_15) or (k141_115_58 and k141_115_59 and k141_115_60)
   MetaNetX MNXR101487

133. L methionine S oxide transport via ABC system
   ATP [cytosol] + H2O [cytosol] + L Methionine S oxide [extracellular space] => ADP [cytosol] + H+ [cytosol] + L Methionine S oxide [cytosol] + Phosphate [cytosol]
   Genes: (k141_106_55 and k141_35_14 and k141_35_15) or (k141_115_58 and k141_115_59 and k141_115_60)
   MetaNetX MNXR101482

134. L-methionine transport via ABC system
   ATP [cytosol] + H2O [cytosol] + L-Methionine [extracellular space] => ADP [cytosol] + H+ [cytosol] + L-Methionine [cytosol] + Phosphate [cytosol]
   Genes: k141_115_59 or k141_27_86 or k141_35_14 or k141_35_15 or k141_57_172 or (k141_115_58 and k141_115_59) or (k141_115_59 and k141_115_60) or (k141_106_55 and k141_35_14 and k141_35_15) or (k141_115_58 and k141_115_59 and k141_115_60) or (k141_115_59 and k141_115_60 and k141_139_10)
   Rhea 29779, 29780; MetaNetX MNXR101489

135. Mannitol transport via PEP:Pyr PTS
   D-Mannitol [extracellular space] + Phosphoenolpyruvate [cytosol] => D-Mannitol 1-phosphate [cytosol] + Pyruvate [cytosol]
   Genes: (k141_106_143 and k141_58_3) or (k141_58_3 and k141_61_122)
   MetaNetX MNXR101677

136. Methanesulfonate transport via ABC system
   ATP [cytosol] + H2O [cytosol] + Methanesulfonate [extracellular space] => ADP [cytosol] + H+ [cytosol] + Methanesulfonate [cytosol] + Phosphate [cytosol]
   Genes: k141_27_94 and k141_36_6
   MetaNetX MNXR101741

137. NADH: quinone oxidoreductas, NQR-type
   4 H+ [cytosol] + Sodium [cytosol] + NADH [cytosol] + Ubiquinone-8 [cytosol] => 3 H+ [periplasm] + Sodium [periplasm] + NAD+ [cytosol] + Ubiquinol-8 [cytosol]
   Genes: k141_95_84
   MetaNetX MNXR101878

138. Sodium proton antiporter (H:NA is 2)
   2 H+ [extracellular space] + Sodium [cytosol] => 2 H+ [cytosol] + Sodium [extracellular space]
   Genes: k141_106_25 or k141_68_13
   Rhea 29251, 29252; MetaNetX MNXR101915

139. Nitrate transport in via proton symport
   H+ [extracellular space] + Nitrate [extracellular space] => H+ [cytosol] + Nitrate [cytosol]
   Genes: k141_106_211 or k141_174_47
   MetaNetX MNXR101993

140. Octadecanoate transport via proton symport
   H+ [periplasm] + Octadecanoate (n-C18:0) [periplasm] => H+ [cytosol] + Octadecanoate (n-C18:0) [cytosol]
   Genes: k141_106_93
   MetaNetX MNXR102142

141. Octadecenoate transport via proton symport
   H+ [periplasm] + Octadecenoate (n-C18:1) [periplasm] => H+ [cytosol] + Octadecenoate (n-C18:1) [cytosol]
   Genes: k141_106_93
   MetaNetX MNXR102143

142. L phenylalanine reversible transport via proton symport
   H+ [extracellular space] + L-Phenylalanine [extracellular space] => H+ [cytosol] + L-Phenylalanine [cytosol]
   Genes: k141_165_72 or k141_48_29
   Rhea 28923, 28924; MetaNetX MNXR102635

143. Phosphate transport via ABC system, EC 3.6.3.27
   ATP [cytosol] + H2O [cytosol] + Phosphate [extracellular space] => ADP [cytosol] + H+ [cytosol] + 2 Phosphate [cytosol]
   Genes: k141_154_22 or k141_67_64 or k141_67_65 or k141_67_66 or (k141_57_171 and k141_67_64) or (k141_67_64 and k141_67_65) or (k141_67_64 and k141_67_66) or (k141_67_64 and k141_67_65 and k141_67_66)
   Rhea 24440, 24441; MetaNetX MNXR102870

144. Phosphate transport in/out via three Na+ symporter
   3 Sodium [extracellular space] + Phosphate [extracellular space] => 3 Sodium [cytosol] + Phosphate [cytosol]
   Genes: k141_165_187
   MetaNetX MNXR102874

145. Diphosphate transport in via ABC system
   ATP [cytosol] + H2O [cytosol] + Diphosphate [extracellular space] => ADP [cytosol] + H+ [cytosol] + Phosphate [cytosol] + Diphosphate [cytosol]
   Genes: k141_67_64
   MetaNetX MNXR103111

146. Diphosphate transporter,
   H+ [extracellular space] + Diphosphate [extracellular space] => H+ [cytosol] + Diphosphate [cytosol]
   Genes: k141_154_22

147. Tripeptide Opp3 transport
   ATP [cytosol] + H2O [cytosol] + Proline-histidine-glutamine tripeptide [extracellular space] => ADP [cytosol] + H+ [cytosol] + Phosphate [cytosol] + Proline-histidine-glutamine tripeptide [cytosol]
   Genes: k141_174_64 and k141_174_65 and k141_174_66 and k141_174_67 and k141_57_149

148. L-proline transport via ABC system
   ATP [cytosol] + H2O [cytosol] + L-Proline [extracellular space] => ADP [cytosol] + H+ [cytosol] + Phosphate [cytosol] + L-Proline [cytosol]
   Genes: k141_135_109 or k141_27_86 or k141_35_14 or k141_35_15 or k141_57_172 or k141_61_77 or (k141_47_23 and k141_47_24) or (k141_61_76 and k141_61_77)
   Rhea 29815, 29816; MetaNetX MNXR103210

149. Putrescine transport via ABC system, EC 3.6.3.31
   ATP [cytosol] + H2O [cytosol] + Putrescine [extracellular space] => ADP [cytosol] + H+ [cytosol] + Phosphate [cytosol] + Putrescine [cytosol]
   Genes: k141_153_33 or k141_17_26 or k141_57_77 or (k141_17_26 and k141_17_28 and k141_17_29) or (k141_17_26 and k141_17_27 and k141_17_28 and k141_57_78) or (k141_17_26 and k141_17_28 and k141_17_29 and k141_57_76) or (k141_17_26 and k141_17_29 and k141_57_75 and k141_57_76)
   Rhea 29995, 29996; MetaNetX MNXR103338

150. Agmatine/putrescine antiporter (periplasm)
   Agmatine [periplasm] + Putrescine [cytosol] <=> Agmatine [cytosol] + Putrescine [periplasm]
   Genes: k141_160_18
   MetaNetX MNXR95553

151. L-rhamnose transport (ATP-dependent)
   ATP [cytosol] + H2O [cytosol] + L-Rhamnose [extracellular space] => ADP [cytosol] + H+ [cytosol] + Phosphate [cytosol] + L-Rhamnose [cytosol]
   Genes: k141_144_3 and k141_144_4 and k141_174_66
   MetaNetX MNXR104040

152. Salicin transport via PEP:Pyr PTS
   Phosphoenolpyruvate [cytosol] + Salicin [extracellular space] => Pyruvate [cytosol] + Salicin 6-phosphate [cytosol]
   Genes: k141_106_143 or (k141_106_143 and k141_47_56)
   MetaNetX MNXR104266

153. Tripeptide transport
   ATP [cytosol] + H2O [cytosol] + Serine-glutamine-glycine tripeptide [extracellular space] => ADP [cytosol] + H+ [cytosol] + Phosphate [cytosol] + Serine-glutamine-glycine tripeptide [cytosol]
   Genes: k141_95_81 or (k141_174_64 and k141_174_65 and k141_174_66 and k141_174_67 and k141_57_149)

154. L-serine transport via ABC system (periplasm)
   ATP [cytosol] + H2O [cytosol] + L-Serine [periplasm] => ADP [cytosol] + H+ [cytosol] + Phosphate [cytosol] + L-Serine [cytosol]
   Genes: k141_36_43 and k141_68_117 and k141_68_118 and k141_68_119
   MetaNetX MNXR104351

155. L serine reversible transport via proton symport
   H+ [extracellular space] + L-Serine [extracellular space] => H+ [cytosol] + L-Serine [cytosol]
   Genes: k141_101_31 or k141_165_72 or k141_47_138 or k141_61_109
   Rhea 28887, 28888; MetaNetX MNXR104352

156. SKMt2
   H+ [extracellular space] + Shikimate [extracellular space] => H+ [cytosol] + Shikimate [cytosol]
   Genes: k141_159_17
   Rhea 28971, 28972; MetaNetX MNXR104393

157. Siderophore Mediated Iron Acquisition: Staphyloferrin B transport via ABC
   ATP [cytosol] + H2O [cytosol] + Iron bound extracellular staphyloferrin A [extracellular space] => ADP [cytosol] + Fe2+ [cytosol] + H+ [cytosol] + Phosphate [cytosol] + Staphyloferrin A [cytosol]
   Genes: k141_115_14 and k141_154_62 and k141_160_32

158. Siderophore Mediated Iron Acquisition: Staphyloferrin A export
   ATP [cytosol] + H2O [cytosol] + Staphyloferrin A [cytosol] => ADP [cytosol] + H+ [cytosol] + Phosphate [cytosol] + Staphyloferrin A [extracellular space]
   Genes: k141_154_61 and k141_160_32 and k141_160_34

159. Sulfate transport in via proton symport
   H+ [extracellular space] + Sulfate [extracellular space] => H+ [cytosol] + Sulfate [cytosol]
   Genes: k141_174_28
   Rhea 28574, 28575; MetaNetX MNXR104466

160. Spermidine transport via ABC system, EC 3.6.3.31
   ATP [cytosol] + H2O [cytosol] + Spermidine [extracellular space] => ADP [cytosol] + H+ [cytosol] + Phosphate [cytosol] + Spermidine [cytosol]
   Genes: k141_17_26 or k141_17_28 or (k141_17_26 and k141_17_28 and k141_17_29) or (k141_17_26 and k141_17_27 and k141_17_28 and k141_57_78) or (k141_17_26 and k141_17_28 and k141_17_29 and k141_57_76) or (k141_17_26 and k141_17_29 and k141_57_75 and k141_57_76)
   Rhea 29999, 30000; MetaNetX MNXR104494

161. Sucrose ABC transporter (periplasm)
   ATP [cytosol] + H2O [cytosol] + Sucrose [periplasm] => ADP [cytosol] + H+ [cytosol] + Phosphate [cytosol] + Sucrose [cytosol]
   Genes: k141_128_103 and k141_128_105
   MetaNetX MNXR104639

162. Sucrose transport via PEP:Pyr PTS
   Phosphoenolpyruvate [cytosol] + Sucrose [extracellular space] => Pyruvate [cytosol] + Sucrose 6-phosphate [cytosol]
   Genes: k141_106_143 or k141_165_104 or (k141_106_143 and k141_106_155) or (k141_106_143 and k141_165_104)
   MetaNetX MNXR104643

163. Sulfoacetate transport via ABC system
   ATP [cytosol] + H2O [cytosol] + Sulfoacetate [extracellular space] => ADP [cytosol] + H+ [cytosol] + Phosphate [cytosol] + Sulfoacetate [cytosol]
   Genes: k141_27_94 and k141_36_6
   MetaNetX MNXR104645

164. Sulfate transport via ABC system, EC 3.6.3.25
   ATP [cytosol] + H2O [cytosol] + Sulfate [extracellular space] => ADP [cytosol] + H+ [cytosol] + Phosphate [cytosol] + Sulfate [cytosol]
   Genes: k141_106_148 or (k141_106_149 and k141_48_72) or (k141_106_149 and k141_57_217) or (k141_48_72 and k141_57_218) or (k141_57_217 and k141_57_218) or (k141_106_148 and k141_106_149 and k141_106_150 and k141_108_69)
   Rhea 10192, 10193; MetaNetX MNXR104655

165. Sulfur diffusion
   Sulfur [extracellular space] <=> Sulfur [cytosol]
   Genes: none (spontaneous)
   MetaNetX MNXR138845

166. Tartrate/succinate antiporter
   Succinate [cytosol] + L-tartrate [extracellular space] <=> Succinate [extracellular space] + L-tartrate [cytosol]
   Genes: k141_165_178
   Rhea 29259, 29260; MetaNetX MNXR104723

167. Taurine transport via ABC system, EC 3.6.3.36
   ATP [cytosol] + H2O [cytosol] + Taurine [extracellular space] => ADP [cytosol] + H+ [cytosol] + Phosphate [cytosol] + Taurine [cytosol]
   Genes: k141_36_5 or k141_36_6 or k141_36_7 or (k141_27_94 and k141_36_6) or (k141_27_92 and k141_27_94 and k141_27_95)
   Rhea 14613, 14614; MetaNetX MNXR104732

168. Thymidine transport in via proton symport
   H+ [extracellular space] + Thymidine [extracellular space] => H+ [cytosol] + Thymidine [cytosol]
   Genes: k141_106_126 or k141_61_114 or k141_61_117
   Rhea 29955, 29956; MetaNetX MNXR104818

169. Thiamine transport via ABC system
   ATP [cytosol] + H2O [cytosol] + Thiamin [extracellular space] => ADP [cytosol] + H+ [cytosol] + Phosphate [cytosol] + Thiamin [cytosol]
   Genes: k141_57_161
   MetaNetX MNXR138862

170. L threonine reversible transport via proton symport
   H+ [extracellular space] + L-Threonine [extracellular space] => H+ [cytosol] + L-Threonine [cytosol]
   Genes: k141_165_72
   Rhea 28883, 28884; MetaNetX MNXR104850

171. Trehalose  transport via ABC system
   ATP [cytosol] + H2O [cytosol] + Trehalose [extracellular space] => ADP [cytosol] + H+ [cytosol] + Phosphate [cytosol] + Trehalose [cytosol]
   Genes: (k141_128_104 and k141_128_106) or (k141_128_106 and k141_68_112)
   MetaNetX MNXR104930

172. Trehalose transport via PEP:Pyr PTS, EC 2.7.1.69
   Phosphoenolpyruvate [cytosol] + Trehalose [extracellular space] => Pyruvate [cytosol] + Alpha,alpha'-Trehalose 6-phosphate [cytosol]
   Genes: (k141_106_143 and k141_165_104) or (k141_106_143 and k141_47_56) or (k141_134_108 and k141_17_52)
   MetaNetX MNXR104931

173. L tryptophan reversible transport via proton symport
   H+ [extracellular space] + L-Tryptophan [extracellular space] => H+ [cytosol] + L-Tryptophan [cytosol]
   Genes: k141_165_72 or k141_48_29
   Rhea 28879, 28880; MetaNetX MNXR104950

174. Thiosulfate permease
   H+ [extracellular space] + Thiosulfate [extracellular space] => H+ [cytosol] + Thiosulfate [cytosol]
   Genes: k141_35_113

175. Thiosulfate transport via ABC system, EC 3.6.3.25
   ATP [cytosol] + H2O [cytosol] + Thiosulfate [extracellular space] => ADP [cytosol] + H+ [cytosol] + Phosphate [cytosol] + Thiosulfate [cytosol]
   Genes: (k141_106_149 and k141_48_72) or (k141_106_149 and k141_57_217) or (k141_48_72 and k141_57_218) or (k141_57_217 and k141_57_218) or (k141_106_148 and k141_106_149 and k141_106_150 and k141_108_69)
   Rhea 29871, 29872; MetaNetX MNXR104964

176. Tetradecanoate transport via proton symport
   H+ [periplasm] + Tetradecanoate (n-C14:0) [periplasm] => H+ [cytosol] + Tetradecanoate (n-C14:0) [cytosol]
   Genes: k141_106_94
   MetaNetX MNXR104971

177. Tetracyline/H+ Antiport
   H+ [extracellular space] + Tetracycline [cytosol] => H+ [cytosol] + Tetracycline [extracellular space]
   Genes: k141_17_99

178. L tyrosine reversible transport via proton symport
   H+ [extracellular space] + L-Tyrosine [extracellular space] => H+ [cytosol] + L-Tyrosine [cytosol]
   Genes: k141_165_72 or k141_48_29
   Rhea 28875, 28876; MetaNetX MNXR105003

179. Urate permease
   H+ [extracellular space] + Urate [extracellular space] => H+ [cytosol] + Urate [cytosol]
   Genes: k141_73_51
   MetaNetX MNXR105146

180. Uracil transport in via proton symport
   H+ [extracellular space] + Uracil [extracellular space] => H+ [cytosol] + Uracil [cytosol]
   Genes: k141_106_216 or k141_146_14 or k141_27_39 or k141_73_51
   Rhea 29239, 29240; MetaNetX MNXR105148

181. L-valine transport via ABC system
   ATP [cytosol] + H2O [cytosol] + L-Valine [extracellular space] => ADP [cytosol] + H+ [cytosol] + Phosphate [cytosol] + L-Valine [cytosol]
   Genes: k141_27_86 or k141_35_14 or k141_35_15 or k141_57_172 or (k141_68_117 and k141_68_118 and k141_68_119 and k141_68_120)
   Rhea 29803, 29804; MetaNetX MNXR105187

182. L valine reversible transport via proton symport
   H+ [extracellular space] + L-Valine [extracellular space] => H+ [cytosol] + L-Valine [cytosol]
   Genes: k141_135_9
   MetaNetX MNXR105188

183. Xanthine transport in via proton symport
   H+ [extracellular space] + Xanthine [extracellular space] => H+ [cytosol] + Xanthine [cytosol]
   Genes: k141_58_59 or k141_73_46 or k141_73_51
   Rhea 29663, 29664; MetaNetX MNXR105227

184. Xylotriose ABC transport
   ATP [cytosol] + H2O [cytosol] + Xylotriose [extracellular space] => ADP [cytosol] + H+ [cytosol] + Phosphate [cytosol] + Xylotriose [cytosol]
   Genes: k141_117_44
   MetaNetX MNXR105250

185. Oligo-xylan ABC transport
   ATP [cytosol] + H2O [cytosol] + Xylan (4 backbone units, 1 glcur side chain) [extracellular space] => ADP [cytosol] + H+ [cytosol] + Phosphate [cytosol] + Xylan (4 backbone units, 1 glcur side chain) [cytosol]
   Genes: k141_117_44 or (k141_117_43 and k141_144_3 and k141_144_4 and k141_174_66 and k141_61_132)
   MetaNetX MNXR105251

186. Xylobiose ABC transport
   ATP [cytosol] + H2O [cytosol] + Xylobiose [extracellular space] => ADP [cytosol] + H+ [cytosol] + Phosphate [cytosol] + Xylobiose [cytosol]
   Genes: k141_117_44
   MetaNetX MNXR105252

187. D-xylose transport via ABC system
   ATP [cytosol] + H2O [cytosol] + D-Xylose [extracellular space] => ADP [cytosol] + H+ [cytosol] + Phosphate [cytosol] + D-Xylose [cytosol]
   Genes: k141_117_44 or (k141_67_88 and k141_67_89) or (k141_117_43 and k141_144_3 and k141_144_4 and k141_174_66 and k141_61_132)
   Rhea 29899, 29900; MetaNetX MNXR105268

188. D-xylose transport in via proton symport
   H+ [extracellular space] + D-Xylose [extracellular space] => H+ [cytosol] + D-Xylose [cytosol]
   Genes: k141_128_107 or k141_151_28
   Rhea 28959, 28960; MetaNetX MNXR105271

189. Acetoin transport via ABC system
   R Acetoin [extracellular space] + ATP [cytosol] + H2O [cytosol] => R Acetoin [cytosol] + ADP [cytosol] + H+ [cytosol] + Phosphate [cytosol]
   Genes: k141_17_36 or (k141_17_36 and k141_57_188)
   MetaNetX MNXR95424

190. Acetoin efflux  via ABC system
   R Acetoin [cytosol] + ATP [cytosol] + H2O [cytosol] => R Acetoin [extracellular space] + ADP [cytosol] + H+ [cytosol] + Phosphate [cytosol]
   Genes: k141_17_36 and k141_57_188
   MetaNetX MNXR95425

191. Arginineornithine antiporter
   L-Arginine [extracellular space] + L Ornithine [cytosol] <=> L-Arginine [cytosol] + L Ornithine [extracellular space]
   Genes: k141_134_92

192. Ornithine transport in via proton symport
   H+ [extracellular space] + L Ornithine [extracellular space] => H+ [cytosol] + L Ornithine [cytosol]
   Genes: k141_134_92
   MetaNetX MNXR102224

193. Cadminum transport out via antiport
   Cadmium [cytosol] + H+ [extracellular space] + Potassium [extracellular space] => Cadmium [extracellular space] + H+ [cytosol] + Potassium [cytosol]
   Genes: k141_31_3
   MetaNetX MNXR96498

194. Potassium transport via uniport (facilitated diffusion)
   Potassium [extracellular space] <=> Potassium [cytosol]
   Genes: k141_174_71 or k141_54_11
   Rhea 29463, 29464; MetaNetX MNXR100950

195. NAKtr
   Potassium [cytosol] + Sodium [extracellular space] => Potassium [extracellular space] + Sodium [cytosol]
   Genes: k141_135_90
   MetaNetX MNXR101907

196. Potassium ABC transporter, EC 3.6.3.10, 3.6.3.12
   ATP [cytosol] + H2O [cytosol] + Potassium [extracellular space] => ADP [cytosol] + H+ [cytosol] + Potassium [cytosol] + Phosphate [cytosol]
   Genes: k141_160_118 or k141_160_119 or (k141_160_118 and k141_160_119) or (k141_160_117 and k141_160_118 and k141_160_119)
   Rhea 16777, 16778; MetaNetX MNXR100657

197. Ammonium transport out via K+ antiport
   Potassium [cytosol] + Ammonium [extracellular space] => Potassium [extracellular space] + Ammonium [cytosol]
   Genes: k141_135_64
   MetaNetX MNXR101952

198. Zinc transport out via antiport
   H+ [extracellular space] + Potassium [extracellular space] + Zinc [cytosol] => H+ [cytosol] + Potassium [cytosol] + Zinc [extracellular space]
   Genes: k141_31_3
   MetaNetX MNXR105279

199. Zinc transport via ABC system, EC 3.6.3.5
   ATP [cytosol] + H2O [cytosol] + Zinc [extracellular space] => ADP [cytosol] + H+ [cytosol] + Phosphate [cytosol] + Zinc [cytosol]
   Genes: k141_167_39 or k141_56_6 or k141_68_132 or (k141_167_38 and k141_167_39) or (k141_167_39 and k141_35_65) or (k141_167_39 and k141_56_4) or (k141_167_39 and k141_167_40 and k141_56_4) or (k141_134_4 and k141_68_139 and k141_68_140 and k141_68_141 and k141_68_142)
   Rhea 29795, 29796; MetaNetX MNXR105281

200. Choline transport via ABC system
   ATP [cytosol] + Choline [extracellular space] + H2O [cytosol] => ADP [cytosol] + Choline [cytosol] + H+ [cytosol] + Phosphate [cytosol]
   Genes: k141_61_77 or (k141_61_76 and k141_61_77) or (k141_47_23 and k141_61_77 and k141_61_79)
   Rhea 38715, 38716; MetaNetX MNXR96691

201. T00114b
   ATP [cytosol] + Choline [cytosol] + H2O [cytosol] => ADP [cytosol] + Choline [extracellular space] + H+ [cytosol] + Phosphate [cytosol]
   Genes: k141_61_77

202. Cobalt (Co+2) transport via diffusion (extracellular to cytoplasm)
   Co2+ [cytosol] <=> Co2+ [extracellular space]
   Genes: k141_101_47 or k141_108_66
   Rhea 28578, 28579; MetaNetX MNXR96821

203. Cobalt transport via ABC system
   ATP [cytosol] + Co2+ [extracellular space] + H2O [cytosol] => ADP [cytosol] + Co2+ [cytosol] + H+ [cytosol] + Phosphate [cytosol]
   Genes: k141_57_161 or k141_61_163 or k141_95_34 or (k141_134_4 and k141_68_139 and k141_68_140 and k141_68_141 and k141_68_142)
   Rhea 32779, 32780; MetaNetX MNXR96862

204. Copper transport via ABC system, EC 3.6.3.4
   ATP [cytosol] + Copper [extracellular space] + H2O [cytosol] => ADP [cytosol] + Copper [cytosol] + H+ [cytosol] + Phosphate [cytosol]
   Genes: k141_135_95
   Rhea 10376, 10377; MetaNetX MNXR96952

205. Copper export via ATPase, EC 3.6.3.4
   ATP [cytosol] + Copper [cytosol] + H2O [cytosol] => ADP [cytosol] + Copper [extracellular space] + H+ [cytosol] + Phosphate [cytosol]
   Genes: k141_135_95
   Rhea 10376, 10377; MetaNetX MNXR96950

206. LACLt2
   L-Lactate [extracellular space] <=> L-Lactate [cytosol]
   Genes: k141_58_10

207. L LACt3
   H+ [extracellular space] + L-Lactate [cytosol] => H+ [cytosol] + L-Lactate [extracellular space]
   Genes: k141_134_45
   MetaNetX MNXR101278

208. Magnesium transport via ABC system, EC 3.6.3.2
   ATP [cytosol] + H2O [cytosol] + Magnesium [extracellular space] => ADP [cytosol] + H+ [cytosol] + Magnesium [cytosol] + Phosphate [cytosol]
   Genes: k141_165_106
   Rhea 10260, 10261; MetaNetX MNXR101505

209. Magnesium transport in/out via permease (no H+)
   Magnesium [cytosol] <=> Magnesium [extracellular space]
   Genes: k141_101_47 or k141_108_66 or k141_86_12
   Rhea 29827, 29828; MetaNetX MNXR101507

210. Manganese transport via ABC system, EC 3.6.3.35
   ATP [cytosol] + H2O [cytosol] + Manganese [extracellular space] => ADP [cytosol] + H+ [cytosol] + Manganese [cytosol] + Phosphate [cytosol]
   Genes: k141_128_80 or k141_167_39 or (k141_56_5 and k141_56_6) or (k141_167_39 and k141_56_5 and k141_56_7) or (k141_56_4 and k141_56_7 and k141_57_222)
   Rhea 17365, 17366; MetaNetX MNXR101680

211. T0034b, EC 3.6.3.35
   ATP [cytosol] + H2O [cytosol] + Manganese [cytosol] => ADP [cytosol] + H+ [cytosol] + Manganese [extracellular space] + Phosphate [cytosol]
   Genes: k141_167_38

212. Manganese transport in via proton symport
   H+ [extracellular space] + Manganese [extracellular space] => H+ [cytosol] + Manganese [cytosol]
   Genes: k141_106_125
   Rhea 29007, 29008; MetaNetX MNXR101681

213. Mn2t
   2 H+ [extracellular space] + Manganese [cytosol] => 2 H+ [cytosol] + Manganese [extracellular space]
   Genes: k141_106_125

214. Molybdate transport via ABC system, EC 3.6.3.29
   ATP [cytosol] + H2O [cytosol] + Molybdate [extracellular space] => ADP [cytosol] + H+ [cytosol] + Molybdate [cytosol] + Phosphate [cytosol]
   Genes: k141_57_217 or k141_57_218 or (k141_106_149 and k141_48_72) or (k141_106_149 and k141_57_217) or (k141_48_72 and k141_57_218) or (k141_57_217 and k141_57_218) or (k141_57_218 and k141_57_219) or (k141_57_218 and k141_95_6) or (k141_57_217 and k141_57_218 and k141_57_219)
   Rhea 22020, 22021; MetaNetX MNXR101689

215. T06232b, EC 3.6.3.29
   ATP [cytosol] + H2O [cytosol] + Molybdate [cytosol] => ADP [cytosol] + H+ [cytosol] + Molybdate [extracellular space] + Phosphate [cytosol]
   Genes: k141_57_218 and k141_95_6

216. Nickel transport via ABC system, EC 3.6.3.24
   ATP [cytosol] + H2O [cytosol] + Nickel [extracellular space] => ADP [cytosol] + H+ [cytosol] + Nickel [cytosol] + Phosphate [cytosol]
   Genes: k141_115_60 or (k141_117_43 and k141_61_132 and k141_68_141) or (k141_57_147 and k141_68_139 and k141_68_141 and k141_68_142) or (k141_134_4 and k141_68_139 and k141_68_140 and k141_68_141 and k141_68_142)
   Rhea 15557, 15558; MetaNetX MNXR101959

217. Nickel transport in/out via permease(noH+)
   Nickel [cytosol] <=> Nickel [extracellular space]
   Genes: k141_101_47
   Rhea 29831, 29832; MetaNetX MNXR101958

218. Nitrite transport in via proton symport, reversible
   H+ [extracellular space] + Nitrite [extracellular space] => H+ [cytosol] + Nitrite [cytosol]
   Genes: k141_106_211 or k141_174_47 or k141_68_30
   MetaNetX MNXR101984

219. Nitrite transport out via proton antiport
   H+ [extracellular space] + Nitrite [cytosol] => H+ [cytosol] + Nitrite [extracellular space]
   Genes: k141_68_30
   Rhea 28979, 28980; MetaNetX MNXR101985

220. D-ribose transport via ABC system, EC 3.6.3.17
   ATP [cytosol] + H2O [cytosol] + D-Ribose [extracellular space] => ADP [cytosol] + H+ [cytosol] + Phosphate [cytosol] + D-Ribose [cytosol]
   Genes: k141_68_113 or (k141_128_106 and k141_68_112) or (k141_67_88 and k141_67_89) or (k141_128_106 and k141_68_112 and k141_68_114) or (k141_144_29 and k141_36_45 and k141_67_89) or (k141_67_88 and k141_67_89 and k141_67_90) or (k141_67_87 and k141_67_88 and k141_67_89 and k141_67_90)
   Rhea 29903, 29904; MetaNetX MNXR104034

221. D ribose transport out via ABC system
   ATP [cytosol] + H2O [cytosol] + D-Ribose [cytosol] => ADP [cytosol] + H+ [cytosol] + Phosphate [cytosol] + D-Ribose [extracellular space]
   Genes: k141_67_87 and k141_67_88 and k141_67_89 and k141_67_90
   Rhea 29903, 29904; MetaNetX MNXR104035

Subsystem: Transport